Pathway: Metabolic pathways - Ascochyta rabiei (part 4 of 10)
KEGG pathway arab01100
Organism: Ascochyta rabiei (Eukaryotes > Fungi > Ascomycetes > Dothideomycetes)
Projected from a reference pathway through KEGG orthologs, so not all of it need apply to this organism.

## GDP-Man biosynthesis, Man => GDP-Man (module M01015, complete in this genome)
2) D-Mannose 6-phosphate <=> D-Mannose 1-phosphate (R01818, EC 5.4.2.8). Catalysed by phosphomannomutase: EKO05_0008311.
3) D-Mannose 1-phosphate <=> GDP-mannose. GTP + D-Mannose 1-phosphate <=> Diphosphate + GDP-mannose (R00885, EC 2.7.7.13). Catalysed by mannose-1-phosphate guanylyltransferase: EKO05_0005604, EKO05_0005903.

## Polyamine biosynthesis, arginine => ornithine => putrescine (module M00134, complete in this genome)
1) L-Arginine <=> L-Ornithine. L-Arginine + H2O <=> L-Ornithine + Urea (R00551, EC 3.5.3.1). Catalysed by arginase: EKO05_0000624.
2) L-Ornithine <=> Putrescine. L-Ornithine <=> Putrescine + CO2 (R00670, EC 4.1.1.17). Catalysed by ornithine decarboxylase: EKO05_0008352.

## Glutathione biosynthesis, glutamate => glutathione (module M00118, complete in this genome)
1) L-Glutamate <=> gamma-L-Glutamyl-L-cysteine. ATP + L-Glutamate + L-Cysteine <=> ADP + Orthophosphate + gamma-L-Glutamyl-L-cysteine (R00894, EC 6.3.2.2). Catalysed by glutamate---cysteine ligase catalytic subunit: EKO05_0007815; glutamate---cysteine ligase regulatory subunit: EKO05_0007906.
2) gamma-L-Glutamyl-L-cysteine <=> Glutathione. ATP + gamma-L-Glutamyl-L-cysteine + Glycine <=> ADP + Orthophosphate + Glutathione (R00497, EC 6.3.2.3). Catalysed by glutathione synthase: EKO05_0003031.

## Sphingosine degradation (module M00100, complete in this genome)
1) Sphingosine <=> Sphingosine 1-phosphate. Sphingosine + ATP <=> Sphingosine 1-phosphate + ADP (R01926, EC 2.7.1.91). Catalysed by sphingosine kinase: EKO05_0001319.
2) Sphingosine 1-phosphate <=> Ethanolamine phosphate. Sphingosine 1-phosphate <=> Ethanolamine phosphate + Hexadecenal (R06516, EC 4.1.2.27). Catalysed by sphinganine-1-phosphate aldolase: EKO05_0006184.

## Glycogen degradation, glycogen => glucose-6P (module M00855, complete in this genome)
1) Starch <=> D-Glucose 1-phosphate. Starch + Orthophosphate <=> Amylose + D-Glucose 1-phosphate (R02111, EC 2.4.1.1). Catalysed by glycogen phosphorylase: EKO05_0000919; glycogen debranching enzyme: EKO05_0008216.
2) D-Glucose 1-phosphate <=> D-Glucose 6-phosphate (R08639, EC 5.4.2.2). Catalysed by phosphoglucomutase: EKO05_0000280, EKO05_0005121.

## Lipoic acid biosynthesis, eukaryotes, octanoyl-ACP => dihydrolipoyl-H (module M00882, complete in this genome)
1) Octanoyl-[acp] <=> [Glycine cleavage system H]-N6-octanoyl-L-lysine. Octanoyl-[acp] + Glycine cleavage system H <=> [Glycine cleavage system H]-N6-octanoyl-L-lysine + Acyl-carrier protein (R12428, EC 2.3.1.181). Catalysed by lipoyl(octanoyl) transferase 2: EKO05_0004176.
2) [Glycine cleavage system H]-N6-octanoyl-L-lysine <=> Dihydrolipoylprotein. [Glycine cleavage system H]-N6-octanoyl-L-lysine + [Fe-S] cluster scaffold protein carrying a [4Fe-4S]2+ cluster + 2 S-Adenosyl-L-methionine + 2 Reduced [2Fe-2S] ferredoxin + 8 H+ <=> Dihydrolipoylprotein + [Fe-S] cluster scaffold protein + 2 Hydrogen sulfide + 4 Fe2+ + 2 L-Methionine + 2 5'-Deoxyadenosine + 2 Oxidized [2Fe-2S] ferredoxin (R12424, EC 2.8.1.8). Catalysed by lipoyl synthase: EKO05_0004526.

## Ferricrocin biosynthesis, ornithine => ferricrocin (module M01070, complete in this genome)
1) L-Ornithine <=> N5-Hydroxy-L-ornithine. L-Ornithine + NADPH + H+ + Oxygen <=> N5-Hydroxy-L-ornithine + NADP+ + H2O (R10789, EC 1.14.13.195, 1.14.13.196). Catalysed by L-ornithine N5-monooxygenase: EKO05_0004673, EKO05_0005863.
2) N5-Hydroxy-L-ornithine <=> N5-Acetyl-N5-hydroxy-L-ornithine. N5-Hydroxy-L-ornithine + Acetyl-CoA <=> N5-Acetyl-N5-hydroxy-L-ornithine + CoA (R13749, EC 2.3.1.-). Catalysed by N5-hydroxyornithine acetyltransferase: EKO05_0005618.
3) N5-Acetyl-N5-hydroxy-L-ornithine <=> Ferricrocin. 3 N5-Acetyl-N5-hydroxy-L-ornithine + 2 Glycine + L-Serine <=> Ferricrocin (R13750). Catalysed by ferricrocin synthase: EKO05_0004676.

## beta-Oxidation (module M00087, partly present)
1) Palmitoyl-CoA <=> trans-Hexadec-2-enoyl-CoA. Palmitoyl-CoA + FAD <=> trans-Hexadec-2-enoyl-CoA + FADH2 (R01279, EC 1.3.3.6, 1.3.8.7). Catalysed by acyl-CoA oxidase: EKO05_0007160; acyl-CoA dehydrogenase: EKO05_0000452, EKO05_0002964.
2) trans-Hexadec-2-enoyl-CoA <=> (S)-3-Hydroxyhexadecanoyl-CoA. (S)-3-Hydroxyhexadecanoyl-CoA <=> trans-Hexadec-2-enoyl-CoA + H2O (R04738, EC 4.2.1.17). Catalysed by enoyl-CoA hydratase: EKO05_0004800, EKO05_0008163.
3) (S)-3-Hydroxyhexadecanoyl-CoA <=> 3-Oxopalmitoyl-CoA. Reaction R04737. No gene is listed for this step.
4) 3-Oxopalmitoyl-CoA <=> Tetradecanoyl-CoA + Acetyl-CoA. Tetradecanoyl-CoA + Acetyl-CoA <=> CoA + 3-Oxopalmitoyl-CoA (R03991, EC 2.3.1.16). Catalysed by acetyl-CoA acyltransferase 1: EKO05_0000684, EKO05_0005022, EKO05_0005721, EKO05_0006631.
5) Tetradecanoyl-CoA <=> trans-Tetradec-2-enoyl-CoA. Tetradecanoyl-CoA + FAD <=> trans-Tetradec-2-enoyl-CoA + FADH2 (R03990, EC 1.3.3.6, 1.3.8.7). Catalysed by acyl-CoA oxidase: EKO05_0007160; acyl-CoA dehydrogenase: EKO05_0000452, EKO05_0002964.
6) trans-Tetradec-2-enoyl-CoA <=> (S)-3-Hydroxytetradecanoyl-CoA. (S)-3-Hydroxytetradecanoyl-CoA <=> trans-Tetradec-2-enoyl-CoA + H2O (R04740, EC 4.2.1.17). Catalysed by enoyl-CoA hydratase: EKO05_0004800, EKO05_0008163.
7) (S)-3-Hydroxytetradecanoyl-CoA <=> 3-Oxotetradecanoyl-CoA. Reaction R04739. No gene is listed for this step.
8) 3-Oxotetradecanoyl-CoA <=> Lauroyl-CoA + Acetyl-CoA. Lauroyl-CoA + Acetyl-CoA <=> CoA + 3-Oxotetradecanoyl-CoA (R03858, EC 2.3.1.16). Catalysed by acetyl-CoA acyltransferase 1: EKO05_0000684, EKO05_0005022, EKO05_0005721, EKO05_0006631.
9) Lauroyl-CoA <=> 2-trans-Dodecenoyl-CoA. Lauroyl-CoA + FAD <=> 2-trans-Dodecenoyl-CoA + FADH2 (R03857, EC 1.3.3.6, 1.3.8.7). Catalysed by acyl-CoA oxidase: EKO05_0007160; acyl-CoA dehydrogenase: EKO05_0000452, EKO05_0002964.
10) 2-trans-Dodecenoyl-CoA <=> (S)-3-Hydroxydodecanoyl-CoA. (S)-3-Hydroxydodecanoyl-CoA <=> 2-trans-Dodecenoyl-CoA + H2O (R04170, EC 4.2.1.17). Catalysed by enoyl-CoA hydratase: EKO05_0004800, EKO05_0008163.
11) (S)-3-Hydroxydodecanoyl-CoA <=> 3-Oxododecanoyl-CoA. Reaction R04741. No gene is listed for this step.
12) 3-Oxododecanoyl-CoA <=> Decanoyl-CoA + Acetyl-CoA. Decanoyl-CoA + Acetyl-CoA <=> CoA + 3-Oxododecanoyl-CoA (R04742, EC 2.3.1.16). Catalysed by acetyl-CoA acyltransferase 1: EKO05_0000684, EKO05_0005022, EKO05_0005721, EKO05_0006631.
13) Decanoyl-CoA <=> trans-Dec-2-enoyl-CoA. Decanoyl-CoA + FAD <=> trans-Dec-2-enoyl-CoA + FADH2 (R04754, EC 1.3.3.6, 1.3.8.7). Catalysed by acyl-CoA oxidase: EKO05_0007160; acyl-CoA dehydrogenase: EKO05_0000452, EKO05_0002964.
14) trans-Dec-2-enoyl-CoA <=> (S)-Hydroxydecanoyl-CoA. (S)-Hydroxydecanoyl-CoA <=> trans-Dec-2-enoyl-CoA + H2O (R04744, EC 4.2.1.17). Catalysed by enoyl-CoA hydratase: EKO05_0004800, EKO05_0008163.
15) (S)-Hydroxydecanoyl-CoA <=> 3-Oxodecanoyl-CoA. Reaction R04743. No gene is listed for this step.
16) 3-Oxodecanoyl-CoA <=> Octanoyl-CoA + Acetyl-CoA. Octanoyl-CoA + Acetyl-CoA <=> CoA + 3-Oxodecanoyl-CoA (R03778, EC 2.3.1.16). Catalysed by acetyl-CoA acyltransferase 1: EKO05_0000684, EKO05_0005022, EKO05_0005721, EKO05_0006631.
17) Octanoyl-CoA <=> trans-Oct-2-enoyl-CoA. Octanoyl-CoA + FAD <=> trans-Oct-2-enoyl-CoA + FADH2 (R03777, EC 1.3.3.6, 1.3.8.7). Catalysed by acyl-CoA oxidase: EKO05_0007160; acyl-CoA dehydrogenase: EKO05_0000452, EKO05_0002964.
18) trans-Oct-2-enoyl-CoA <=> (S)-3-Hydroxyoctanoyl-CoA. (S)-3-Hydroxyoctanoyl-CoA <=> trans-Oct-2-enoyl-CoA + H2O (R04746, EC 4.2.1.17). Catalysed by enoyl-CoA hydratase: EKO05_0004800, EKO05_0008163.
19) (S)-3-Hydroxyoctanoyl-CoA <=> 3-Oxooctanoyl-CoA. Reaction R04745. No gene is listed for this step.
20) 3-Oxooctanoyl-CoA <=> Hexanoyl-CoA + Acetyl-CoA. Hexanoyl-CoA + Acetyl-CoA <=> CoA + 3-Oxooctanoyl-CoA (R04747, EC 2.3.1.16). Catalysed by acetyl-CoA acyltransferase 1: EKO05_0000684, EKO05_0005022, EKO05_0005721, EKO05_0006631.
21) Hexanoyl-CoA <=> trans-Hex-2-enoyl-CoA. Hexanoyl-CoA + FAD <=> trans-Hex-2-enoyl-CoA + FADH2 (R04751, EC 1.3.3.6, 1.3.8.5, 1.3.8.7). Catalysed by acyl-CoA oxidase: EKO05_0007160; acyl-CoA dehydrogenase: EKO05_0000452, EKO05_0002964; short-chain 2-methylacyl-CoA dehydrogenase: EKO05_0003616.
22) trans-Hex-2-enoyl-CoA <=> (S)-Hydroxyhexanoyl-CoA. (S)-Hydroxyhexanoyl-CoA <=> trans-Hex-2-enoyl-CoA + H2O (R04749, EC 4.2.1.17). Catalysed by enoyl-CoA hydratase: EKO05_0004800, EKO05_0008163.
23) (S)-Hydroxyhexanoyl-CoA <=> 3-Oxohexanoyl-CoA. Reaction R04748. No gene is listed for this step.
24) 3-Oxohexanoyl-CoA <=> Butanoyl-CoA + Acetyl-CoA. Acetyl-CoA + Butanoyl-CoA <=> CoA + 3-Oxohexanoyl-CoA (R01177, EC 2.3.1.16, 2.3.1.9). Catalysed by acetyl-CoA C-acetyltransferase: EKO05_0002373, EKO05_0005658; acetyl-CoA acyltransferase 1: EKO05_0000684, EKO05_0005022, EKO05_0005721, EKO05_0006631.
25) Butanoyl-CoA <=> Crotonoyl-CoA. Butanoyl-CoA + FAD <=> FADH2 + Crotonoyl-CoA (R01175, EC 1.3.3.6, 1.3.8.7). Catalysed by acyl-CoA oxidase: EKO05_0007160; acyl-CoA dehydrogenase: EKO05_0000452, EKO05_0002964; short-chain 2-methylacyl-CoA dehydrogenase: EKO05_0003616.
26) Crotonoyl-CoA <=> (S)-3-Hydroxybutanoyl-CoA. (S)-3-Hydroxybutanoyl-CoA <=> Crotonoyl-CoA + H2O (R03026, EC 4.2.1.17). Catalysed by enoyl-CoA hydratase: EKO05_0004800, EKO05_0008163.
27) (S)-3-Hydroxybutanoyl-CoA <=> Acetoacetyl-CoA. Reaction R01975. No gene is listed for this step.
28) Acetoacetyl-CoA <=> Acetyl-CoA. Reaction R00238 (EKO05_0002373, EKO05_0005658, EKO05_0000684, EKO05_0005022, EKO05_0005721, EKO05_0006631), as in step 1 of module M00095.

## Ergocalciferol biosynthesis, FPP => ergosterol/ergocalciferol (module M00102, partly present)
1) trans,trans-Farnesyl diphosphate <=> Presqualene diphosphate. 2 trans,trans-Farnesyl diphosphate <=> Diphosphate + Presqualene diphosphate (R00702, EC 2.5.1.21). Catalysed by farnesyl-diphosphate farnesyltransferase: EKO05_0004212.
2) Presqualene diphosphate <=> Squalene. Presqualene diphosphate + NADPH + H+ <=> Diphosphate + Squalene + NADP+ (R02872, EC 2.5.1.21). Catalysed by farnesyl-diphosphate farnesyltransferase: EKO05_0004212.
3) Squalene <=> (S)-2,3-Epoxysqualene. Squalene + Oxygen + [Reduced NADPH---hemoprotein reductase] <=> (S)-2,3-Epoxysqualene + [Oxidized NADPH---hemoprotein reductase] + H2O (R02874, EC 1.14.14.17). Catalysed by squalene monooxygenase: EKO05_0011393.
4) (S)-2,3-Epoxysqualene <=> Lanosterol (R03199, EC 5.4.99.7). Catalysed by lanosterol synthase: EKO05_0010152.
5) Lanosterol <=> 4,4-Dimethyl-5alpha-cholesta-8,14,24-trien-3beta-ol. Lanosterol + 3 [Reduced NADPH---hemoprotein reductase] + 3 Oxygen <=> 4,4-Dimethyl-5alpha-cholesta-8,14,24-trien-3beta-ol + Formate + 3 [Oxidized NADPH---hemoprotein reductase] + 4 H2O (R05640, EC 1.14.14.154). Catalysed by sterol 14alpha-demethylase: EKO05_0008104.
6) 4,4-Dimethyl-5alpha-cholesta-8,14,24-trien-3beta-ol <=> 14-Demethyllanosterol. 14-Demethyllanosterol + NADP+ <=> 4,4-Dimethyl-5alpha-cholesta-8,14,24-trien-3beta-ol + NADPH + H+ (R05639, EC 1.3.1.70). Catalysed by Delta14-sterol reductase: EKO05_0008809.
7) 14-Demethyllanosterol <=> 4alpha-Methylzymosterol-4-carboxylate. 14-Demethyllanosterol + 6 Ferrocytochrome b5 + 3 Oxygen + 6 H+ <=> 4alpha-Methylzymosterol-4-carboxylate + 6 Ferricytochrome b5 + 4 H2O (R07509, EC 1.14.18.9). Catalysed by methylsterol monooxygenase: EKO05_0004848.
8) 4alpha-Methylzymosterol-4-carboxylate <=> 3-Keto-4-methylzymosterol. 4alpha-Methylzymosterol-4-carboxylate + NADP+ <=> 3-Keto-4-methylzymosterol + NADPH + H+ + CO2 (R07494, EC 1.1.1.170). Catalysed by sterol-4alpha-carboxylate 3-dehydrogenase (decarboxylating): EKO05_0002003.
9) 3-Keto-4-methylzymosterol <=> 4alpha-Methylzymosterol. 3-Keto-4-methylzymosterol + NADPH + H+ <=> 4alpha-Methylzymosterol + NADP+ (R07495, EC 1.1.1.270). Catalysed by 3-keto steroid reductase: EKO05_0005817.
10) 4alpha-Methylzymosterol <=> 4alpha-Carboxy-5alpha-cholesta-8,24-dien-3beta-ol. 4alpha-Methylzymosterol + 6 Ferrocytochrome b5 + 3 Oxygen + 6 H+ <=> 4alpha-Carboxy-5alpha-cholesta-8,24-dien-3beta-ol + 6 Ferricytochrome b5 + 4 H2O (R12403, EC 1.14.18.9). Catalysed by methylsterol monooxygenase: EKO05_0004848.
11) 4alpha-Carboxy-5alpha-cholesta-8,24-dien-3beta-ol <=> Zymosterone. 4alpha-Carboxy-5alpha-cholesta-8,24-dien-3beta-ol + NADP+ <=> Zymosterone + NADPH + H+ + CO2 (R12404, EC 1.1.1.170). Catalysed by sterol-4alpha-carboxylate 3-dehydrogenase (decarboxylating): EKO05_0002003.
12) Zymosterone <=> Zymosterol. Zymosterone + NADPH + H+ <=> Zymosterol + NADP+ (R12405, EC 1.1.1.270). Catalysed by 3-keto steroid reductase: EKO05_0005817.
13) Zymosterol <=> Fecosterol. S-Adenosyl-L-methionine + Zymosterol <=> S-Adenosyl-L-homocysteine + Fecosterol (R04427, EC 2.1.1.41). Catalysed by sterol 24-C-methyltransferase: EKO05_0005085.
14) Fecosterol <=> Episterol. Reaction R07497. No gene is listed for this step.
15) Episterol <=> 5-Dehydroepisterol. Episterol + 2 Ferrocytochrome b5 + Oxygen + 2 H+ <=> 5-Dehydroepisterol + 2 Ferricytochrome b5 + 2 H2O (R07491, EC 1.14.19.20). Catalysed by Delta7-sterol 5-desaturase: EKO05_0003036, EKO05_0003671.
16) 5-Dehydroepisterol <=> Ergosta-5,7,22,24(28)-tetraen-3beta-ol. 5-Dehydroepisterol + NADPH + H+ + Oxygen <=> Ergosta-5,7,22,24(28)-tetraen-3beta-ol + NADP+ + 2 H2O (R07506, EC 1.14.19.41). Catalysed by sterol 22-desaturase: EKO05_0000970.
17) Ergosta-5,7,22,24(28)-tetraen-3beta-ol <=> Ergosterol. Ergosterol + NADP+ <=> Ergosta-5,7,22,24(28)-tetraen-3beta-ol + NADPH + H+ (R05641, EC 1.3.1.71). Catalysed by Delta24(24(1))-sterol reductase: EKO05_0002955, EKO05_0004090.
18) Ergosterol <=> Vitamin D2. Ergosterol + hn <=> Vitamin D2 (R03677). Non-enzymatic.

## N-glycan precursor biosynthesis (module M00055, partly present)
1) Dolichyl phosphate <=> N-Acetyl-D-glucosaminyldiphosphodolichol. UDP-N-acetyl-alpha-D-glucosamine + Dolichyl phosphate <=> UMP + N-Acetyl-D-glucosaminyldiphosphodolichol (R05969, EC 2.7.8.15). Catalysed by UDP-N-acetylglucosamine--dolichyl-phosphate N-acetylglucosaminephosphotransferase: EKO05_0011036.
2) N-Acetyl-D-glucosaminyldiphosphodolichol <=> N,N'-Chitobiosyldiphosphodolichol. UDP-N-acetyl-D-glucosamine + N-Acetyl-D-glucosaminyldiphosphodolichol <=> UDP + N,N'-Chitobiosyldiphosphodolichol (R05970, EC 2.4.1.141). Catalysed by beta-1,4-N-acetylglucosaminyltransferase: EKO05_0005953.
3) N,N'-Chitobiosyldiphosphodolichol <=> (GlcNAc)2 (Man)1 (PP-Dol)1. GDP-D-mannose + N,N'-Chitobiosyldiphosphodolichol <=> GDP + G00003 (R05972, EC 2.4.1.142). Catalysed by beta-1,4-mannosyltransferase: EKO05_0000585.
4) (GlcNAc)2 (Man)1 (PP-Dol)1 <=> (GlcNAc)2 (Man)2 (PP-Dol)1. GDP-D-mannose + G00003 <=> GDP + G00004 (R05973, EC 2.4.1.132). Catalysed by alpha-1,3/alpha-1,6-mannosyltransferase: EKO05_0009020.
5) (GlcNAc)2 (Man)2 (PP-Dol)1 <=> (GlcNAc)2 (Man)3 (PP-Dol)1. GDP-D-mannose + G00004 <=> GDP + G00005 (R06238, EC 2.4.1.257). Catalysed by alpha-1,3/alpha-1,6-mannosyltransferase: EKO05_0009020.
6) (GlcNAc)2 (Man)3 (PP-Dol)1 <=> (GlcNAc)2 (Man)4 (PP-Dol)1. G00005 + GDP-D-mannose <=> G10526 + GDP (R06127, EC 2.4.1.131). Catalysed by alpha-1,2-mannosyltransferase: EKO05_0007204.
7) (GlcNAc)2 (Man)4 (PP-Dol)1 <=> (GlcNAc)2 (Man)5 (PP-Dol)1. G10526 + GDP-D-mannose <=> G00006 + GDP (R06128, EC 2.4.1.131). Catalysed by alpha-1,2-mannosyltransferase: EKO05_0007204.
8) (GlcNAc)2 (Man)5 (PP-Dol)1 <=> (GlcNAc)2 (Man)6 (PP-Dol)1. Dolichyl phosphate D-mannose + G00006 <=> Dolichyl phosphate + G10595 (R06258, EC 2.4.1.258). Catalysed by alpha-1,3-mannosyltransferase: EKO05_0009090.
9) (GlcNAc)2 (Man)6 (PP-Dol)1 <=> (GlcNAc)2 (Man)7 (PP-Dol)1. Dolichyl phosphate D-mannose + G10595 <=> Dolichyl phosphate + G10596 (R06259, EC 2.4.1.259). Catalysed by alpha-1,2-mannosyltransferase: EKO05_0000334.
10) (GlcNAc)2 (Man)7 (PP-Dol)1 <=> (GlcNAc)2 (Man)8 (PP-Dol)1. Dolichyl phosphate D-mannose + G10596 <=> Dolichyl phosphate + G10597 (R06260, EC 2.4.1.260). Catalysed by alpha-1,6-mannosyltransferase: EKO05_0002388.
11) (GlcNAc)2 (Man)8 (PP-Dol)1 <=> (GlcNAc)2 (Man)9 (PP-Dol)1. Dolichyl phosphate D-mannose + G10597 <=> Dolichyl phosphate + G00007 (R06261, EC 2.4.1.261). Catalysed by alpha-1,2-mannosyltransferase: EKO05_0000334.
12) From the substrate of step 1: Dolichyl phosphate <=> Dolichyl beta-D-glucosyl phosphate. UDP-glucose + Dolichyl phosphate <=> UDP + Dolichyl beta-D-glucosyl phosphate (R01005, EC 2.4.1.117). Catalysed by dolichyl-phosphate beta-glucosyltransferase: EKO05_0011317.
13) Dolichyl beta-D-glucosyl phosphate + (GlcNAc)2 (Man)9 (PP-Dol)1 <=> (Glc)1 (GlcNAc)2 (Man)9 (PP-Dol)1. Dolichyl D-glucosyl phosphate + G00007 <=> Dolichyl phosphate + G10598 (R06262, EC 2.4.1.267). Catalysed by alpha-1,3-glucosyltransferase: EKO05_0002078.
14) (Glc)1 (GlcNAc)2 (Man)9 (PP-Dol)1 <=> (Glc)2 (GlcNAc)2 (Man)9 (PP-Dol)1. Dolichyl D-glucosyl phosphate + G10598 <=> Dolichyl phosphate + G10599 (R06263, EC 2.4.1.265). Catalysed by alpha-1,3-glucosyltransferase: EKO05_0011261.
15) (Glc)2 (GlcNAc)2 (Man)9 (PP-Dol)1 <=> (Glc)3 (GlcNAc)2 (Man)9 (PP-Dol)1. Dolichyl D-glucosyl phosphate + G10599 <=> Dolichyl phosphate + G00008 (R06264, EC 2.4.1.256). Catalysed by alpha-1,2-glucosyltransferase: EKO05_0007549.

## Cholesterol biosynthesis, FPP => cholesterol (module M00101, partly present)
1) trans,trans-Farnesyl diphosphate <=> Presqualene diphosphate. Reaction R00702 (EKO05_0004212), as in step 1 of module M00102.
2) Presqualene diphosphate <=> Squalene. Reaction R02872 (EKO05_0004212), as in step 2 of module M00102.
3) Squalene <=> (S)-2,3-Epoxysqualene. Reaction R02874 (EKO05_0011393), as in step 3 of module M00102.
4) (S)-2,3-Epoxysqualene <=> Lanosterol. Reaction R03199 (EKO05_0010152), as in step 4 of module M00102.
5) Lanosterol <=> 4,4-Dimethyl-5alpha-cholesta-8,14,24-trien-3beta-ol. Reaction R05640 (EKO05_0008104), as in step 5 of module M00102.
6) 4,4-Dimethyl-5alpha-cholesta-8,14,24-trien-3beta-ol <=> 14-Demethyllanosterol. Reaction R05639 (EKO05_0008809), as in step 6 of module M00102.
7) 14-Demethyllanosterol <=> 4alpha-Methylzymosterol-4-carboxylate. Reaction R07509 (EKO05_0004848), as in step 7 of module M00102.
8) 4alpha-Methylzymosterol-4-carboxylate <=> 3-Keto-4-methylzymosterol. Reaction R07494 (EKO05_0002003), as in step 8 of module M00102.
9) 3-Keto-4-methylzymosterol <=> 4alpha-Methylzymosterol. Reaction R07495 (EKO05_0005817), as in step 9 of module M00102.
10) 4alpha-Methylzymosterol <=> 4alpha-Carboxy-5alpha-cholesta-8,24-dien-3beta-ol. Reaction R12403 (EKO05_0004848), as in step 10 of module M00102.
11) 4alpha-Carboxy-5alpha-cholesta-8,24-dien-3beta-ol <=> Zymosterone. Reaction R12404 (EKO05_0002003), as in step 11 of module M00102.
12) Zymosterone <=> Zymosterol. Reaction R12405 (EKO05_0005817), as in step 12 of module M00102.
13) Zymosterol <=> 5alpha-Cholest-8-en-3beta-ol. Reaction R07498. No gene is listed for this step.
14) 5alpha-Cholest-8-en-3beta-ol <=> Lathosterol. Lathosterol <=> 5alpha-Cholest-8-en-3beta-ol (R03353, EC 5.3.3.5). Catalysed by cholestenol Delta-isomerase: EKO05_0006764.
15) Lathosterol <=> 7-Dehydrocholesterol. Lathosterol + 2 Ferrocytochrome b5 + Oxygen + 2 H+ <=> 7-Dehydrocholesterol + 2 Ferricytochrome b5 + 2 H2O (R07215, EC 1.14.19.20). Catalysed by Delta7-sterol 5-desaturase: EKO05_0003036, EKO05_0003671.
16) 7-Dehydrocholesterol <=> Cholesterol. Reaction R01451 or R01456. No gene is listed for this step.

## Reductive pentose phosphate cycle (Calvin cycle) (module M00165, partly present)
1) CO2 + D-Ribulose 1,5-bisphosphate <=> 3-Phospho-D-glycerate. Reaction R00024. No gene is listed for this step.
2) 3-Phospho-D-glycerate <=> 3-Phospho-D-glyceroyl phosphate. Reaction R01512 (EKO05_0001715), as in step 7 of module M00001.
3) 3-Phospho-D-glyceroyl phosphate <=> D-Glyceraldehyde 3-phosphate. Reaction R01061 (EKO05_0008746), as in step 6 of module M00001.
4) D-Glyceraldehyde 3-phosphate <=> Glycerone phosphate. Reaction R01015 (EKO05_0005231, EKO05_0011103), as in step 5 of module M00001.
5) D-Glyceraldehyde 3-phosphate + Glycerone phosphate <=> D-Fructose 1,6-bisphosphate. Reaction R01068 (EKO05_0004438, EKO05_0005154, EKO05_0010612), as in step 4 of module M00001.
6) D-Fructose 1,6-bisphosphate <=> D-Fructose 6-phosphate. Reaction R00762 (EKO05_0005970), as in step 8 of module M00003.
7) D-Fructose 6-phosphate + D-Glyceraldehyde 3-phosphate <=> D-Erythrose 4-phosphate + D-Xylulose 5-phosphate. Reaction R01067 (EKO05_0005393), as in step 8 of module M00004.
8) D-Erythrose 4-phosphate + Glycerone phosphate <=> Sedoheptulose 1,7-bisphosphate. Sedoheptulose 1,7-bisphosphate <=> Glycerone phosphate + D-Erythrose 4-phosphate (R01829, EC 4.1.2.13). Catalysed by fructose-bisphosphate aldolase, class II: EKO05_0004438, EKO05_0005154, EKO05_0010612.
9) From the product of step 7: D-Erythrose 4-phosphate + D-Fructose 6-phosphate <=> Sedoheptulose 7-phosphate + D-Glyceraldehyde 3-phosphate. Reaction R08575 (EKO05_0000047), as in step 7 of module M00004.
10) From the product of step 8: Sedoheptulose 1,7-bisphosphate <=> Sedoheptulose 7-phosphate. Sedoheptulose 1,7-bisphosphate + H2O <=> Sedoheptulose 7-phosphate + Orthophosphate (R01845, EC 3.1.3.37). Catalysed by sedoheptulose-bisphosphatase: EKO05_0000031.
11) Sedoheptulose 7-phosphate + D-Glyceraldehyde 3-phosphate <=> D-Ribose 5-phosphate + D-Xylulose 5-phosphate. Reaction R01641 (EKO05_0005393), as in step 6 of module M00004.
12) D-Ribose 5-phosphate <=> D-Ribulose 5-phosphate. Reaction R01056 (EKO05_0009309, EKO05_0011003), as in step 5 of module M00004.
13) From the product of step 11: D-Xylulose 5-phosphate <=> D-Ribulose 5-phosphate. Reaction R01529 (EKO05_0001869), as in step 4 of module M00004.
14) D-Ribulose 5-phosphate <=> D-Ribulose 1,5-bisphosphate. Reaction R01523. No gene is listed for this step.

## Tetrahydrofolate biosynthesis, GTP => THF (module M00126, partly present)
1) GTP <=> Formamidopyrimidine nucleoside triphosphate. GTP + H2O <=> Formamidopyrimidine nucleoside triphosphate (R00428, EC 3.5.4.16). Catalysed by GTP cyclohydrolase IA: EKO05_0009965.
2) Formamidopyrimidine nucleoside triphosphate <=> 2,5-Diaminopyrimidine nucleoside triphosphate. Formamidopyrimidine nucleoside triphosphate + H2O <=> 2,5-Diaminopyrimidine nucleoside triphosphate + Formate (R05046, EC 3.5.4.16). Catalysed by GTP cyclohydrolase IA: EKO05_0009965.
3) 2,5-Diaminopyrimidine nucleoside triphosphate <=> 2,5-Diamino-6-(5'-triphosphoryl-3',4'-trihydroxy-2'-oxopentyl)-amino-4-oxopyrimidine (R05048, EC 3.5.4.16). Catalysed by GTP cyclohydrolase IA: EKO05_0009965.
4) 2,5-Diamino-6-(5'-triphosphoryl-3',4'-trihydroxy-2'-oxopentyl)-amino-4-oxopyrimidine <=> 7,8-Dihydroneopterin 3'-triphosphate. 7,8-Dihydroneopterin 3'-triphosphate + H2O <=> 2,5-Diamino-6-(5'-triphosphoryl-3',4'-trihydroxy-2'-oxopentyl)-amino-4-oxopyrimidine (R04639, EC 3.5.4.16). Catalysed by GTP cyclohydrolase IA: EKO05_0009965.
5) 7,8-Dihydroneopterin 3'-triphosphate <=> Dihydroneopterin phosphate. Reaction R04638. No gene is listed for this step.
6) Dihydroneopterin phosphate <=> 7,8-Dihydroneopterin. Reaction R04621. No gene is listed for this step.
* Alternative to steps 5-6: 7,8-Dihydroneopterin 3'-triphosphate <=> 7,8-Dihydroneopterin. 7,8-Dihydroneopterin 3'-triphosphate + 3 H2O <=> 7,8-Dihydroneopterin + 3 Orthophosphate (R04620, EC 3.1.3.1). Catalysed by alkaline phosphatase: EKO05_0002479, EKO05_0010721; alkaline phosphatase D: EKO05_0005029, EKO05_0007023, EKO05_0010199.
7) 7,8-Dihydroneopterin <=> 6-(Hydroxymethyl)-7,8-dihydropterin. Reaction R03504. No gene is listed for this step.
8) 6-(Hydroxymethyl)-7,8-dihydropterin <=> 6-Hydroxymethyl-7,8-dihydropterin diphosphate. ATP + 6-(Hydroxymethyl)-7,8-dihydropterin <=> AMP + 6-Hydroxymethyl-7,8-dihydropterin diphosphate (R03503, EC 2.7.6.3). Catalysed by 2-amino-4-hydroxy-6-hydroxymethyldihydropteridine diphosphokinase / dihydropteroate synthase: EKO05_0011032.
9) From the product of step 7: 6-(Hydroxymethyl)-7,8-dihydropterin <=> Dihydropteroate. 6-(Hydroxymethyl)-7,8-dihydropterin + 4-Aminobenzoate <=> Dihydropteroate + H2O (R03066, EC 2.5.1.15). Catalysed by 2-amino-4-hydroxy-6-hydroxymethyldihydropteridine diphosphokinase / dihydropteroate synthase: EKO05_0011032.
10) From the product of step 8: 6-Hydroxymethyl-7,8-dihydropterin diphosphate <=> Dihydropteroate. 6-Hydroxymethyl-7,8-dihydropterin diphosphate + 4-Aminobenzoate <=> Diphosphate + Dihydropteroate (R03067, EC 2.5.1.15). Catalysed by 2-amino-4-hydroxy-6-hydroxymethyldihydropteridine diphosphokinase / dihydropteroate synthase: EKO05_0011032.
11) Dihydropteroate <=> Dihydrofolate. ATP + Dihydropteroate + L-Glutamate <=> ADP + Orthophosphate + Dihydrofolate (R02237, EC 6.3.2.12, 6.3.2.17). Catalysed by folylpolyglutamate synthase: EKO05_0004248, EKO05_0005327; dihydrofolate synthase: EKO05_0007510.
12) Dihydrofolate <=> Tetrahydrofolate. Tetrahydrofolate + NAD+ <=> Dihydrofolate + NADH + H+ (R00936, EC 1.5.1.3). Catalysed by dihydrofolate reductase: EKO05_0011235. Alternatively: Tetrahydrofolate + NADP+ <=> Dihydrofolate + NADPH + H+ (R00939, EC 1.5.1.3). Catalysed by dihydrofolate reductase: EKO05_0011235.

## GPI-anchor biosynthesis, core oligosaccharide (module M00065, partly present)
1) 1-Phosphatidyl-D-myo-inositol <=> (GlcNAc)1 (Ino-P)1. UDP-N-acetyl-D-glucosamine + 1-Phosphatidyl-D-myo-inositol <=> UDP + G00143 (R05916, EC 2.4.1.198). Catalysed by phosphatidylinositol N-acetylglucosaminyltransferase subunit A: EKO05_0006997; phosphatidylinositol N-acetylglucosaminyltransferase subunit H: EKO05_0010379; phosphatidylinositol N-acetylglucosaminyltransferase subunit C: EKO05_0004489; phosphatidylinositol N-acetylglucosaminyltransferase subunit Q: EKO05_0009589; phosphatidylinositol N-acetylglucosaminyltransferase subunit P: EKO05_0002962; dolichol phosphate-mannose biosynthesis regulatory protein: EKO05_0004415.
2) (GlcNAc)1 (Ino-P)1 <=> (GlcN)1 (Ino-P)1. G00143 + H2O <=> G00144 + Acetate (R05917, EC 3.5.1.89). Catalysed by N-acetylglucosaminylphosphatidylinositol deacetylase: EKO05_0005489.
3) (GlcN)1 (Ino-P)1 <=> (GlcN)1 (Ino(acyl)-P)1. G00144 + Palmitoyl-CoA <=> G00145 + CoA (R05918, EC 2.3.-.-). Catalysed by glucosaminylphosphatidylinositol acyltransferase: EKO05_0003698.
4) (GlcN)1 (Ino(acyl)-P)1 <=> (GlcN)1 (Ino(acyl)-P)1 (Man)1. Dolichyl phosphate D-mannose + G00145 <=> Dolichyl phosphate + G00146 (R05919, EC 2.4.1.-). Catalysed by GPI mannosyltransferase 1 subunit M: EKO05_0004349.
5) (GlcN)1 (Ino(acyl)-P)1 (Man)1 <=> (GlcN)1 (Ino(acyl)-P)1 (Man)2. G00146 + Dolichyl phosphate D-mannose <=> G13128 + Dolichyl phosphate (R12350, EC 2.4.1.-). Catalysed by GPI mannosyltransferase 2: EKO05_0005791.
6) (GlcN)1 (Ino(acyl)-P)1 (Man)2 <=> (GlcN)1 (Ino(acyl)-P)1 (Man)2 (EtN)1 (P)1. G13128 + Phosphatidylethanolamine <=> G00148 + 1,2-Diacyl-sn-glycerol (R12351, EC 2.7.-.-). Catalysed by GPI ethanolamine phosphate transferase 1: EKO05_0011190.
7) (GlcN)1 (Ino(acyl)-P)1 (Man)2 (EtN)1 (P)1 <=> (GlcN)1 (Ino(acyl)-P)1 (Man)3 (EtN)1 (P)1. Dolichyl phosphate D-mannose + G00148 <=> Dolichyl phosphate + G00149 (R05922, EC 2.4.1.-). Catalysed by GPI mannosyltransferase 3: EKO05_0007538.
8) (GlcN)1 (Ino(acyl)-P)1 (Man)3 (EtN)1 (P)1 <=> (GlcN)1 (Ino(acyl)-P)1 (Man)3 (EtN)2 (P)2. Phosphatidylethanolamine + G00149 <=> 1,2-Diacyl-sn-glycerol + G13044 (R08107, EC 2.7.-.-). Catalysed by GPI ethanolamine phosphate transferase 2/3 subunit F: EKO05_0005486; GPI ethanolamine phosphate transferase 3 subunit O: EKO05_0008676.
9) (GlcN)1 (Ino(acyl)-P)1 (Man)3 (EtN)2 (P)2 <=> (GlcN)1 (Ino(acyl)-P)1 (Man)3 (EtN)3 (P)3. Phosphatidylethanolamine + G13044 <=> 1,2-Diacyl-sn-glycerol + G13152 (R12702, EC 2.7.-.-). Catalysed by GPI ethanolamine phosphate transferase 2/3 subunit F: EKO05_0005486; ethanolamine phosphate transferase 2 subunit G: EKO05_0003098.

## Photorespiration (module M00532, partly present)
1) D-Ribulose 1,5-bisphosphate <=> 2-Phosphoglycolate + 3-Phospho-D-glycerate. Reaction R03140. No gene is listed for this step.
2) 2-Phosphoglycolate <=> Glycolate. Reaction R01334. No gene is listed for this step.
3) Glycolate + Oxygen <=> Glyoxylate + Hydrogen peroxide (R00475, EC 1.1.3.15). Catalysed by (S)-2-hydroxy-acid oxidase: EKO05_0003367, EKO05_0005183.
4) Hydrogen peroxide => Oxygen. 2 Hydrogen peroxide <=> Oxygen + 2 H2O (R00009, EC 1.11.1.6). Catalysed by catalase: EKO05_0000159, EKO05_0000306, EKO05_0001149, EKO05_0003691, EKO05_0005427, EKO05_0011120.
5) From the product of step 3: Glyoxylate + L-Glutamate <=> 2-Oxoglutarate + Glycine. Glycine + 2-Oxoglutarate <=> Glyoxylate + L-Glutamate (R00372, EC 2.6.1.44). Catalysed by alanine-glyoxylate transaminase / serine-glyoxylate transaminase / serine-pyruvate transaminase: EKO05_0007473.
* Alternative to step 5: Glyoxylate <=> Glycine. L-Alanine + Glyoxylate <=> Pyruvate + Glycine (R00369, EC 2.6.1.44). Catalysed by alanine-glyoxylate transaminase / serine-glyoxylate transaminase / serine-pyruvate transaminase: EKO05_0007473.
6) Glycine <=> L-Serine. Reaction R00945 (EKO05_0000317, EKO05_0009819), as in step 1 of module M00141.
7) L-Serine + Glyoxylate <=> Hydroxypyruvate + Glycine (R00588, EC 2.6.1.45). Catalysed by alanine-glyoxylate transaminase / serine-glyoxylate transaminase / serine-pyruvate transaminase: EKO05_0007473.
8) Hydroxypyruvate <=> D-Glycerate. D-Glycerate + NAD+ <=> Hydroxypyruvate + NADH + H+ (R01388, EC 1.1.1.26). Catalysed by glyoxylate reductase: EKO05_0001206.
9) D-Glycerate <=> 3-Phospho-D-glycerate. ATP + D-Glycerate <=> ADP + 3-Phospho-D-glycerate (R01514, EC 2.7.1.31). Catalysed by D-glycerate 3-kinase: EKO05_0007457.
10) From the product of step 7: Glycine <=> Ammonia. Reaction R01221 (EKO05_0005056, EKO05_0000214, EKO05_0001273, EKO05_0005205), as in step 4 of module M00621.

## Riboflavin biosynthesis, fungi, GTP => riboflavin/FMN/FAD (module M00911, partly present)
1) GTP <=> 2,5-Diamino-6-(5-phospho-D-ribosylamino)pyrimidin-4(3H)-one. GTP + 4 H2O <=> Formate + 2,5-Diamino-6-(5-phospho-D-ribosylamino)pyrimidin-4(3H)-one + 2 Orthophosphate (R00425, EC 3.5.4.25). Catalysed by GTP cyclohydrolase II: EKO05_0007679.
